Cardiolipin Biosynthesis CL(20:5(5Z,8Z,11Z,14Z,17Z)/22:5(7Z,10Z,13Z,16Z,19Z)/20:5(5Z,8Z,11Z,14Z,17Z)/18:1(9Z)) (SMP0255119)

Organism: Homo sapiens
Category: Metabolite Pathway / Metabolic

Description
Cardiolipin (CL) is an important component of the inner mitochondrial membrane where it constitutes about 20% of the total lipid composition. It is essential for the optimal function of numerous enzymes that are involved in mitochondrial energy metabolism (Wikipedia). Cardiolipin biosynthesis occurs mainly in the mitochondria, but there also exists an alternative synthesis route for CDP-diacylglycerol that takes place in the endoplasmic reticulum. This second route may supplement this pathway. All membrane-localized enzymes are coloured dark green in the image. First, dihydroxyacetone phosphate (or glycerone phosphate) from glycolysis is used by the cytosolic enzyme glycerol-3-phosphate dehydrogenase [NAD(+)] to synthesize sn-glycerol 3-phosphate. Second, the mitochondrial outer membrane enzyme glycerol-3-phosphate acyltransferase esterifies an acyl-group to the sn-1 position of sn-glycerol 3-phosphate to form 1-acyl-sn-glycerol 3-phosphate (lysophosphatidic acid or LPA). Third, the enzyme 1-acyl-sn-glycerol-3-phosphate acyltransferase converts LPA into phosphatidic acid (PA or 1,2-diacyl-sn-glycerol 3-phosphate) by esterifying an acyl-group to the sn-2 position of the glycerol backbone. PA is then transferred to the inner mitochondrial membrane to continue cardiolipin synthesis. Fourth, magnesium-dependent phosphatidate cytidylyltransferase catalyzes the conversion of PA into CDP-diacylglycerol. Fifth, CDP-diacylglycerol--glycerol-3-phosphate 3-phosphatidyltransferase synthesizes phosphatidylglycerophosphate (PGP). Sixth, phosphatidylglycerophosphatase and protein-tyrosine phosphatase dephosphorylates PGP to form phosphatidylglycerol (PG). Last, cardiolipin synthase catalyzes the synthesis of cardiolipin by transferring a phosphatidyl group from a second CDP-diacylglycerol to PG. It requires a divalent metal cation cofactor.

Reactions among these elements
1. Dihydroxyacetone phosphate + NADH => Glycerol 3-phosphate + NAD; enzyme: Glycerol-3-phosphate dehydrogenase [NAD(+)], cytoplasmic (GPD1)
2. Eicosapentaenoyl-CoA + Glycerol 3-phosphate => Coenzyme A + LysoPA(20:5(5Z,8Z,11Z,14Z,17Z)/0:0); enzyme: Glycerol-3-phosphate acyltransferase (GPAM)
3. LysoPA(20:5(5Z,8Z,11Z,14Z,17Z)/0:0) + Clupanodonoyl-CoA => Coenzyme A + PA(20:5(5Z,8Z,11Z,14Z,17Z)/22:5(7Z,10Z,13Z,16Z,19Z)); enzyme: 1-Acyl-sn-glycerol-3-phosphate acyltransferase epsilon

Proteins
Glycerol-3-phosphate dehydrogenase [NAD(+)], cytoplasmic (GPD1, P21695); 1-Acyl-sn-glycerol-3-phosphate acyltransferase epsilon (AGPAT5, Q9NUQ2); Phosphatidate cytidylyltransferase 2 (CDS2, O95674); CDP-diacylglycerol--glycerol-3-phosphate 3-phosphatidyltransferase, mitochondrial (PGS1, Q32NB8); Phosphatidylglycerophosphatase and protein-tyrosine phosphatase 1 (PTPMT1, Q8WUK0); Cardiolipin synthase (CRLS1, Q9UJA2); Glycerol-3-phosphate acyltransferase

Genes in the diagram
GPAM

Metabolites
Clupanodonoyl-CoA; Coenzyme A; Cytidine monophosphate; Cytidine triphosphate; Dihydroxyacetone phosphate; Eicosapentaenoyl-CoA; Glycerol 3-phosphate; Hydrogen Ion; LysoPA(20:5(5Z,8Z,11Z,14Z,17Z)/0:0); NAD; NADH; PA(20:5(5Z,8Z,11Z,14Z,17Z)/22:5(7Z,10Z,13Z,16Z,19Z)); PG(16:0/16:0); Phosphate; Pyrophosphate; Water

References
PMID 16678169, PMID 21173190, PMID 22409430, PMID 16460752, PMID 24549054, PMID 7772607, PMID 14702039, PMID 17974005